Pathway: Metabolic pathways - Methanimicrococcus hongohii (part 3 of 3)
KEGG pathway mehf01100
Organism: Methanimicrococcus hongohii (Prokaryotes > Archaea > Methanobacteriota > Methanimicrococcus)
Projected from a reference pathway through KEGG orthologs, so not all of it need apply to this organism.
Only part of this genome's gene assignments is listed here.

Further reactions
  6-(Hydroxymethyl)-7,8-dihydropterin <=> Dihydropteroate. 6-(Hydroxymethyl)-7,8-dihydropterin + 4-Aminobenzoate <=> Dihydropteroate + H2O (R03066, EC 2.5.1.15). Catalysed by dihydropteroate synthase: folP (MmiHf6_18120).
  6-Hydroxymethyl-7,8-dihydropterin diphosphate <=> Dihydropteroate. 6-Hydroxymethyl-7,8-dihydropterin diphosphate + 4-Aminobenzoate <=> Diphosphate + Dihydropteroate (R03067, EC 2.5.1.15). Catalysed by dihydropteroate synthase: folP.
  S-Methyl-5-thio-D-ribose 1-phosphate <=> S-Methyl-5-thio-D-ribulose 1-phosphate (R04420, EC 5.3.1.23). Catalysed by methylthioribose-1-phosphate isomerase: mtnA (MmiHf6_08550).
  alpha-D-Glucose 6-phosphate <=> D-Fructose 6-phosphate (R13199, EC 5.3.1.9). Catalysed by glucose-6-phosphate isomerase, archaeal: pgiA (MmiHf6_15020).
  5-Oxopentanoate <=> Glutarate. 5-Oxopentanoate + NAD+ + H2O <=> Glutarate + NADH + H+ (R02401, EC 1.2.1.20). Catalysed by succinate-semialdehyde dehydrogenase / glutarate-semialdehyde dehydrogenase: betB (MmiHf6_03480).
  alpha-D-Glucose 6-phosphate <=> beta-D-Glucose 6-phosphate (R02739, EC 5.3.1.9). Catalysed by glucose-6-phosphate isomerase, archaeal: pgiA.
  2-Phosphoglycolate <=> Glycolate. 2-Phosphoglycolate + H2O <=> Glycolate + Orthophosphate (R01334, EC 3.1.3.18). Catalysed by phosphoglycolate phosphatase: MmiHf6_16970.
  Glycolate + Oxygen <=> Glyoxylate + Hydrogen peroxide (R00475, EC 1.1.3.15). Catalysed by glycolate dehydrogenase FAD-linked subunit: MmiHf6_12950.
  3-Ketoglutaryl-[acp] methyl ester <=> 3-Hydroxyglutaryl-[acp] methyl ester. 3-Ketoglutaryl-[acp] methyl ester + NADPH + H+ <=> 3-Hydroxyglutaryl-[acp] methyl ester + NADP+ (R10116, EC 1.1.1.100). Catalysed by 3-oxoacyl-[acyl-carrier protein] reductase: fabG.
  3-Ketopimeloyl-[acp] methyl ester <=> 3-Hydroxypimeloyl-[acp] methyl ester. 3-Ketopimeloyl-[acp] methyl ester + NADPH + H+ <=> 3-Hydroxypimeloyl-[acp] methyl ester + NADP+ (R10120, EC 1.1.1.100). Catalysed by 3-oxoacyl-[acyl-carrier protein] reductase: fabG.
  D-Ribulose 1-phosphate <=> Glycerone phosphate. D-Ribulose 1-phosphate <=> Glycerone phosphate + Glycolaldehyde (R12696, EC 4.1.2.17). Catalysed by L-fuculose-phosphate aldolase: mtnB (MmiHf6_13030).
  4-Hydroxy-3-polyprenylbenzoate <=> 2-Polyprenylphenol. 2-Polyprenylphenol + CO2 <=> 4-Hydroxy-3-polyprenylbenzoate (R04985, EC 4.1.1.98). Catalysed by flavin prenyltransferase: ubiX.
  N-Succinyl-2-L-amino-6-oxoheptanedioate <=> N-Succinyl-LL-2,6-diaminoheptanedioate. N-Succinyl-LL-2,6-diaminoheptanedioate + 2-Oxoglutarate <=> N-Succinyl-2-L-amino-6-oxoheptanedioate + L-Glutamate (R04475, EC 2.6.1.17). Catalysed by acetylornithine/N-succinyldiaminopimelate aminotransferase: argD.
  Adenosyl cobyrinate a,c diamide <=> Adenosyl cobyrinate hexaamide. Adenosyl cobyrinate a,c diamide + 4 L-Glutamine + 4 ATP + 4 H2O <=> Adenosyl cobyrinate hexaamide + 4 L-Glutamate + 4 Orthophosphate + 4 ADP (R05225, EC 6.3.5.10). Catalysed by adenosylcobyric acid synthase: cobQ (MmiHf6_03830).
  Adenosyl cobyrinate hexaamide <=> Adenosyl cobinamide. ATP + Adenosyl cobyrinate hexaamide + (R)-1-Aminopropan-2-ol <=> ADP + Orthophosphate + Adenosyl cobinamide (R07302, EC 6.3.1.10). Catalysed by adenosylcobinamide-phosphate synthase: cobD (MmiHf6_16990).
  Adenosyl cobyrinate hexaamide <=> Adenosyl cobinamide phosphate. Adenosyl cobyrinate hexaamide + D-1-Aminopropan-2-ol O-phosphate + ATP <=> Adenosyl cobinamide phosphate + ADP + Orthophosphate (R06529, EC 6.3.1.10). Catalysed by adenosylcobinamide-phosphate synthase: cobD.
  Adenosyl cobinamide phosphate <=> Adenosine-GDP-cobinamide. Adenosyl cobinamide phosphate + GTP <=> Adenosine-GDP-cobinamide + Diphosphate (R05222, EC 2.7.7.62). Catalysed by adenosylcobinamide-phosphate guanylyltransferase: mobA (MmiHf6_17020).
  Adenosine-GDP-cobinamide + alpha-Ribazole <=> Cobamide coenzyme. Cobamide coenzyme + GMP <=> Adenosine-GDP-cobinamide + alpha-Ribazole (R05223, EC 2.7.8.26). Catalysed by adenosylcobinamide-GDP ribazoletransferase: cobS (MmiHf6_17010).
  Phenylacetic acid <=> Phenylacetyl-CoA. ATP + Phenylacetic acid + CoA <=> AMP + Diphosphate + Phenylacetyl-CoA (R02539, EC 6.2.1.30). Catalysed by phenylacetate-CoA ligase: MmiHf6_03020, MmiHf6_14680.
  Oxaloacetate + Propanoyl-CoA <=> 2-Methylcitrate. 2-Methylcitrate + CoA <=> Propanoyl-CoA + Oxaloacetate + H2O (R00931, EC 2.3.3.5). Catalysed by 2-methylcitrate synthase: MmiHf6_11670.
  L-Leucine <=> 4-Methyl-2-oxopentanoate. L-Leucine + 2-Oxoglutarate <=> 4-Methyl-2-oxopentanoate + L-Glutamate (R01090, EC 2.6.1.42). Catalysed by branched-chain amino acid aminotransferase: MmiHf6_11070.
  Oxaloacetate <=> L-Aspartate. L-Aspartate + 2-Oxoglutarate <=> Oxaloacetate + L-Glutamate (R00355, EC 2.6.1.1). Catalysed by aspartate aminotransferase: aspC_1, aspC_2.
  Indoleglycerol phosphate <=> Indole. Indoleglycerol phosphate <=> Indole + D-Glyceraldehyde 3-phosphate (R02340, EC 4.2.1.20). Catalysed by tryptophan synthase beta chain: trpB (MmiHf6_01640).
  7-Carboxy-7-carbaguanine <=> 7-Cyano-7-carbaguanine. 2 ATP + Ammonia + 7-Carboxy-7-carbaguanine <=> 2 AMP + 2 Diphosphate + 7-Cyano-7-carbaguanine (R09978, EC 6.3.4.20). Catalysed by 7-cyano-7-deazaguanine synthase: queC (MmiHf6_01220).
  5,10-Methylenetetrahydrofolate <=> 5-Methyltetrahydrofolate. 5-Methyltetrahydrofolate + NAD+ <=> 5,10-Methylenetetrahydrofolate + NADH + H+ (R07168, EC 1.5.1.54). Catalysed by methylenetetrahydrofolate reductase (NADH): yitJ (MmiHf6_18090).
  Tetrahydrofolate + Acetyl-CoA <=> CO + 5-Methyltetrahydrofolate. Tetrahydrofolate + Acetyl-CoA <=> 5-Methyltetrahydrofolate + CoA + CO (R10243, EC 2.1.1.258, 2.3.1.169). Catalysed by acetyl-CoA decarbonylase/synthase, CODH/ACS complex subunit delta: MmiHf6_01240; acetyl-CoA decarbonylase/synthase, CODH/ACS complex subunit gamma: acsC.
  L-Tyrosine <=> Tyramine. L-Tyrosine <=> Tyramine + CO2 (R00736, EC 4.1.1.25). Catalysed by tyrosine decarboxylase / aspartate 1-decarboxylase: gadA (MmiHf6_12130).
  Ammonia <=> L-Glutamine. ATP + L-Glutamate + Ammonia <=> ADP + Orthophosphate + L-Glutamine (R00253, EC 6.3.1.2). Catalysed by glutamine synthetase: glnA (MmiHf6_17520).
  Indoleglycerol phosphate <=> L-Tryptophan. L-Serine + Indoleglycerol phosphate <=> L-Tryptophan + D-Glyceraldehyde 3-phosphate + H2O (R02722, EC 4.2.1.20). Catalysed by tryptophan synthase beta chain: trpB.
  3-Sulfopyruvate <=> Sulfoacetaldehyde. 3-Sulfopyruvate <=> Sulfoacetaldehyde + CO2 (R05774, EC 4.1.1.79). Catalysed by sulfopyruvate decarboxylase: MmiHf6_07350.
  L-Tyrosine <=> 3-(4-Hydroxyphenyl)pyruvate. L-Tyrosine + 2-Oxoglutarate <=> 3-(4-Hydroxyphenyl)pyruvate + L-Glutamate (R00734, EC 2.6.1.1, 2.6.1.9). Catalysed by aspartate aminotransferase: aspC_1, aspC_2; histidinol-phosphate aminotransferase: hisC_1.
  L-Aspartate <=> beta-Alanine. L-Aspartate <=> beta-Alanine + CO2 (R00489, EC 4.1.1.11). Catalysed by tyrosine decarboxylase / aspartate 1-decarboxylase: gadA.
  O-Phospho-L-homoserine <=> L-Threonine. O-Phospho-L-homoserine + H2O <=> L-Threonine + Orthophosphate (R01466, EC 4.2.3.1). Catalysed by threonine synthase: thrC_1 (MmiHf6_01620).
  3'-Phosphoadenylyl sulfate <=> Sulfite. Thioredoxin + 3'-Phosphoadenylyl sulfate <=> Thioredoxin disulfide + Sulfite + Adenosine 3',5'-bisphosphate (R02021, EC 1.8.4.8). Catalysed by phosphoadenosine phosphosulfate reductase: cysH_1 (MmiHf6_04560), cysH_2 (MmiHf6_16190).
  (S)-1-Pyrroline-5-carboxylate <=> L-Proline. L-Proline + NAD+ <=> (S)-1-Pyrroline-5-carboxylate + NADH + H+ (R01248, EC 1.5.1.2). Catalysed by pyrroline-5-carboxylate reductase: proC_1, proC_2.
  Succinate semialdehyde <=> Succinate. Succinate semialdehyde + NAD+ + H2O <=> Succinate + NADH + H+ (R00713, EC 1.2.1.16). Catalysed by succinate-semialdehyde dehydrogenase / glutarate-semialdehyde dehydrogenase: betB.
  Succinate semialdehyde <=> Succinate. Succinate semialdehyde + NADP+ + H2O <=> Succinate + NADPH + H+ (R00714, EC 1.2.1.16, 1.2.1.79). Catalysed by succinate-semialdehyde dehydrogenase / glutarate-semialdehyde dehydrogenase: betB.
  Methanol <=> 2-(Methylthio)ethanesulfonate. Methanol + Coenzyme M <=> 2-(Methylthio)ethanesulfonate + H2O (R09098, EC 2.1.1.246, 2.1.1.90). Catalysed by methanol---5-hydroxybenzimidazolylcobamide Co-methyltransferase: MmiHf6_11430, MmiHf6_11480; [methyl-Co(III) methanol/glycine betaine-specific corrinoid protein]:coenzyme M methyltransferase: hemE_2 (MmiHf6_01690), hemE_6 (MmiHf6_11380); methanol corrinoid protein: glmS_3 (MmiHf6_11440), MmiHf6_11490.
  alpha-D-Glucose 6-phosphate <=> D-Glucose 1-phosphate. D-Glucose 1-phosphate <=> alpha-D-Glucose 6-phosphate (R00959, EC 5.4.2.2). Catalysed by phosphomannomutase / phosphoglucomutase: glmM.
  L-Arogenate <=> L-Phenylalanine. L-Arogenate <=> L-Phenylalanine + H2O + CO2 (R00691, EC 4.2.1.51). Catalysed by prephenate dehydratase: pheA.
  CO <=> Acetyl-CoA. Acetyl-CoA + Tetrahydrosarcinapterin <=> CoA + 5-Methyl-H4SPT + CO (R10219). Catalysed by acetyl-CoA decarbonylase/synthase, CODH/ACS complex subunit beta: MmiHf6_01230; acetyl-CoA decarbonylase/synthase, CODH/ACS complex subunit delta: MmiHf6_01240; acetyl-CoA decarbonylase/synthase, CODH/ACS complex subunit gamma: acsC.
  D-Glucose 1-phosphate <=> D-Glucose 6-phosphate (R08639, EC 5.4.2.2). Catalysed by phosphomannomutase / phosphoglucomutase: glmM.
  Hexadecanoic acid <=> Palmitoyl-CoA. ATP + Hexadecanoic acid + CoA <=> AMP + Palmitoyl-CoA + Diphosphate (R01280, EC 6.2.1.3). Catalysed by long-chain-fatty-acid---CoA ligase: lcfB (MmiHf6_09670).
  D-Ribose 5-phosphate <=> 5-Phospho-alpha-D-ribose 1-diphosphate. ATP + D-Ribose 5-phosphate <=> AMP + 5-Phospho-alpha-D-ribose 1-diphosphate (R01049, EC 2.7.6.1). Catalysed by ribose-phosphate pyrophosphokinase: prs (MmiHf6_07590).
  3-Oxostearoyl-[acp] <=> (3R)-3-Hydroxyoctadecanoyl-[acyl-carrier protein]. 3-Oxostearoyl-[acp] + NADPH + H+ <=> (3R)-3-Hydroxyoctadecanoyl-[acyl-carrier protein] + NADP+ (R07763, EC 1.1.1.100). Catalysed by 3-oxoacyl-[acyl-carrier protein] reductase: fabG.
  Propanoyl-CoA <=> Propanoyl phosphate. Propanoyl-CoA + Orthophosphate <=> Propanoyl phosphate + CoA (R00921, EC 2.3.1.8). Catalysed by phosphate acetyltransferase: pta.
  L-Glutamate <=> L-Glutamine. L-Glutamine + H2O <=> L-Glutamate + Ammonia (R00256, EC 6.3.5.5). Catalysed by carbamoyl-phosphate synthase large subunit: carB.
  2-Oxoglutarate <=> L-Glutamate. 2 L-Glutamate + NADP+ <=> L-Glutamine + 2-Oxoglutarate + NADPH + H+ (R00114, EC 1.4.1.13). Catalysed by glutamate synthase (NADPH) small chain: gltD.
  (4R)-4-Hydroxy-2-oxoglutarate <=> L-erythro-4-Hydroxyglutamate. L-erythro-4-Hydroxyglutamate + 2-Oxoglutarate <=> (4R)-4-Hydroxy-2-oxoglutarate + L-Glutamate (R05052, EC 2.6.1.1). Catalysed by aspartate aminotransferase: aspC_1, aspC_2.
  Glyoxylate <=> Glycolate. Glycolate + Acceptor <=> Glyoxylate + Reduced acceptor (R00476, EC 1.1.99.14). Catalysed by glycolate dehydrogenase FAD-linked subunit: MmiHf6_12950.
  Ammonia <=> Hydroxylamine. Ammonia + NAD+ + H2O <=> Hydroxylamine + NADH + H+ (R00143, EC 1.7.99.1). Catalysed by hydroxylamine reductase: hcp (MmiHf6_05500).
  Acetate <=> Acetyl adenylate. ATP + Acetate <=> Diphosphate + Acetyl adenylate (R00316, EC 6.2.1.1). Catalysed by acetyl-CoA synthetase: acsA.
  Acetyl adenylate <=> Acetyl-CoA. Acetyl adenylate + CoA <=> AMP + Acetyl-CoA (R00236, EC 6.2.1.1). Catalysed by acetyl-CoA synthetase: acsA.
  alpha-D-Ribose 1,2-cyclic phosphate 5-phosphate <=> D-Ribose 1,5-bisphosphate. alpha-D-Ribose 1,2-cyclic phosphate 5-phosphate + H2O <=> D-Ribose 1,5-bisphosphate (R10205, EC 3.1.4.55). Catalysed by phosphoribosyl 1,2-cyclic phosphate phosphodiesterase: phnP (MmiHf6_16570).
  (S)-Lactate <=> (R)-Lactate (R01450, EC 5.1.2.1). Catalysed by lactate racemase: larA (MmiHf6_05870).
  L-Cysteate <=> 3-Sulfopyruvate. L-Cysteate + 2-Oxoglutarate <=> 3-Sulfopyruvate + L-Glutamate (R02433, EC 2.6.1.1). Catalysed by aspartate aminotransferase: aspC_1, aspC_2.
  3-Sulfinylpyruvate <=> 3-Sulfino-L-alanine. 3-Sulfino-L-alanine + 2-Oxoglutarate <=> 3-Sulfinylpyruvate + L-Glutamate (R02619, EC 2.6.1.1). Catalysed by aspartate aminotransferase: aspC_1, aspC_2.
  Mercaptopyruvate <=> L-Cysteine. L-Cysteine + 2-Oxoglutarate <=> Mercaptopyruvate + Glutamate (R00896, EC 2.6.1.1). Catalysed by aspartate aminotransferase: aspC_1, aspC_2.
  Phosphoenolpyruvate <=> Enolpyruvoyl-2-diphospho-5'-guanosine. Phosphoenolpyruvate + GTP <=> Enolpyruvoyl-2-diphospho-5'-guanosine + Diphosphate (R12646, EC 2.7.7.105). Catalysed by 2-phospho-L-lactate/phosphoenolpyruvate guanylyltransferase: fbiD.
  Enolpyruvoyl-2-diphospho-5'-guanosine <=> Dehydro coenzyme F420-0. Enolpyruvoyl-2-diphospho-5'-guanosine + 7,8-Didemethyl-8-hydroxy-5-deazariboflavin <=> GMP + Dehydro coenzyme F420-0 (R12648, EC 2.7.8.28). Catalysed by LPPG:FO 2-phospho-L-lactate transferase: fbiA.
  N,N-Dimethylglycine <=> Betaine. Betaine + Co(I) corrinoid protein <=> N,N-Dimethylglycine + Methyl-Co(III) corrinoid protein (R12787, EC 2.1.1.376). Catalysed by glycine betaine---corrinoid protein Co-methyltransferase: mtgB_2 (MmiHf6_10000).
  L-Threonine O-3-phosphate <=> D-1-Aminopropan-2-ol O-phosphate. L-Threonine O-3-phosphate <=> D-1-Aminopropan-2-ol O-phosphate + CO2 (R06530, EC 4.1.1.81). Catalysed by threonine-phosphate decarboxylase: hisC_2 (MmiHf6_16980).
  5'-Methylthioadenosine <=> 5'-S-Methyl-5'-thioinosine. 5'-Methylthioadenosine + H2O <=> 5'-S-Methyl-5'-thioinosine + Ammonia (R09660, EC 3.5.4.31). Catalysed by 5-methylthioadenosine/S-adenosylhomocysteine deaminase: mtaD (MmiHf6_01830).
  5'-S-Methyl-5'-thioinosine <=> S-Methyl-5-thio-D-ribose 1-phosphate. 5'-S-Methyl-5'-thioinosine + Orthophosphate <=> Hypoxanthine + S-Methyl-5-thio-D-ribose 1-phosphate (R09668, EC 2.4.2.44). Catalysed by 5'-methylthioinosine phosphorylase: MmiHf6_03170.
  D-Fructose 1,6-bisphosphate <=> 6-Deoxy-5-ketofructose 1-phosphate. Methylglyoxal + D-Fructose 1,6-bisphosphate <=> D-Glyceraldehyde 3-phosphate + 6-Deoxy-5-ketofructose 1-phosphate (R10049, EC 2.2.1.11). Catalysed by fructose-bisphosphate aldolase / 6-deoxy-5-ketofructose 1-phosphate synthase: fbaB.
  6-Deoxy-5-ketofructose 1-phosphate <=> 2-Amino-3,7-dideoxy-D-threo-hept-6-ulosonic acid. L-Aspartate 4-semialdehyde + 6-Deoxy-5-ketofructose 1-phosphate <=> 2-Amino-3,7-dideoxy-D-threo-hept-6-ulosonic acid + Hydroxypyruvaldehyde phosphate (R08568, EC 2.2.1.10). Catalysed by fructose-bisphosphate aldolase / 2-amino-3,7-dideoxy-D-threo-hept-6-ulosonate synthase: griI.
  2-Amino-3,7-dideoxy-D-threo-hept-6-ulosonic acid <=> 3-Dehydroquinate. 2-Amino-3,7-dideoxy-D-threo-hept-6-ulosonic acid + H2O + NAD+ <=> 3-Dehydroquinate + Ammonia + NADH + H+ (R08569, EC 1.4.1.24). Catalysed by 3-dehydroquinate synthase II: aroB' (MmiHf6_11120).
  Guanosine 3'-diphosphate 5'-triphosphate <=> Guanosine 3',5'-bis(diphosphate). Guanosine 3'-diphosphate 5'-triphosphate + H2O <=> Guanosine 3',5'-bis(diphosphate) + Orthophosphate (R03409, EC 3.6.1.11, 3.6.1.40). Catalysed by exopolyphosphatase / guanosine-5'-triphosphate,3'-diphosphate pyrophosphatase: ppx1 (MmiHf6_00690).
  GTP <=> 3',5'-Cyclic GMP. GTP <=> 3',5'-Cyclic GMP + Diphosphate (R00434, EC 4.6.1.1). Catalysed by adenylate cyclase, class 2: MmiHf6_05950.
  GMP <=> Guanosine. ATP + Guanosine <=> ADP + GMP (R01228, EC 2.7.1.73). Catalysed by nucleoside kinase: adoK (MmiHf6_02950).
  dGTP <=> dGMP. dGTP + H2O <=> dGMP + Diphosphate (R01855, EC 3.6.1.-). Catalysed by XTP/dITP diphosphohydrolase: MmiHf6_01950.
  GTP <=> 7,8-Dihydroneopterin 2',3'-cyclic phosphate. GTP + H2O <=> 7,8-Dihydroneopterin 2',3'-cyclic phosphate + Formate + Diphosphate (R10348, EC 3.5.4.39). Catalysed by GTP cyclohydrolase IV: folE2 (MmiHf6_13270).
  GTP <=> dGTP. GTP + Formate <=> dGTP + CO2 + H2O (R11633, EC 1.1.98.6). Catalysed by ribonucleoside-triphosphate reductase (formate): MmiHf6_09860.
  Folinic acid <=> 5,10-Methenyltetrahydrofolate. ATP + Folinic acid + H+ <=> ADP + Orthophosphate + 5,10-Methenyltetrahydrofolate (R02301, EC 6.3.3.2). Catalysed by 5-formyltetrahydrofolate cyclo-ligase: ygfA (MmiHf6_02300).
  Tetrahydrofolate <=> 5,10-Methenyltetrahydrofolate. 5'-Phosphoribosylglycinamide + 5,10-Methenyltetrahydrofolate + H2O <=> 5'-Phosphoribosyl-N-formylglycinamide + Tetrahydrofolate (R04326, EC 2.1.2.2). Catalysed by phosphoribosylglycinamide formyltransferase 1: purN.
  AMP <=> Adenine. AMP + Diphosphate <=> Adenine + 5-Phospho-alpha-D-ribose 1-diphosphate (R00190, EC 2.4.2.7). Catalysed by adenine phosphoribosyltransferase: xpt (MmiHf6_15900).
  ATP <=> 3',5'-Cyclic AMP. ATP <=> 3',5'-Cyclic AMP + Diphosphate (R00089, EC 4.6.1.1). Catalysed by adenylate cyclase, class 2: MmiHf6_05950.
  dADP <=> dAMP. ATP + dAMP <=> ADP + dADP (R01547, EC 2.7.4.3). Catalysed by adenylate kinase: adk; adenylate kinase: MmiHf6_02010.
  ATP <=> dATP. ATP + Formate <=> dATP + CO2 + H2O (R11634, EC 1.1.98.6). Catalysed by ribonucleoside-triphosphate reductase (formate): MmiHf6_09860.
  Methanethiol <=> 2-(Methylthio)ethanesulfonate. Methanethiol + Coenzyme M <=> 2-(Methylthio)ethanesulfonate + Hydrogen sulfide (R09997, EC 2.1.1.251). Catalysed by methylthiol:coenzyme M methyltransferase: hemE_1 (MmiHf6_00240), hemE_4 (MmiHf6_04410).
  1-(5'-Phosphoribosyl)-5-amino-4-imidazolecarboxamide <=> 5-Amino-4-imidazolecarboxyamide. 1-(5'-Phosphoribosyl)-5-amino-4-imidazolecarboxamide + Diphosphate <=> 5-Amino-4-imidazolecarboxyamide + 5-Phospho-alpha-D-ribose 1-diphosphate (R04378, EC 2.4.2.7). Catalysed by adenine phosphoribosyltransferase: xpt.
  IMP <=> Inosine. ATP + Inosine <=> ADP + IMP (R01131, EC 2.7.1.73). Catalysed by nucleoside kinase: adoK.
  2-Oxobutanoate <=> Propanoyl-CoA. 2 Oxidized ferredoxin + 2-Oxobutanoate + CoA <=> 2 Reduced ferredoxin + Propanoyl-CoA + CO2 + 2 H+ (R01199, EC 1.2.7.1). Catalysed by pyruvate ferredoxin oxidoreductase alpha subunit: padG; pyruvate ferredoxin oxidoreductase beta subunit: MmiHf6_12830; pyruvate ferredoxin oxidoreductase delta subunit: porD; pyruvate ferredoxin oxidoreductase gamma subunit: padE.
  (S)-3-Methyl-2-oxopentanoic acid <=> (S)-2-Methylbutanoyl-CoA. (S)-3-Methyl-2-oxopentanoic acid + CoA + 2 Oxidized ferredoxin <=> (S)-2-Methylbutanoyl-CoA + CO2 + 2 Reduced ferredoxin + H+ (R08567, EC 1.2.7.7). Catalysed by 2-oxoisovalerate ferredoxin oxidoreductase alpha subunit: korA (MmiHf6_00130); 2-oxoisovalerate ferredoxin oxidoreductase beta subunit: MmiHf6_00140; 2-oxoisovalerate ferredoxin oxidoreductase delta subunit: MmiHf6_00120.
  D-Fructose 1-phosphate <=> Glycerone phosphate. D-Fructose 1-phosphate <=> Glycerone phosphate + D-Glyceraldehyde (R02568, EC 4.1.2.13). Catalysed by fructose-bisphosphate aldolase / 6-deoxy-5-ketofructose 1-phosphate synthase: fbaB; fructose-bisphosphate aldolase / 2-amino-3,7-dideoxy-D-threo-hept-6-ulosonate synthase: griI.
  D-Fructose 1-phosphate <=> 6-Deoxy-5-ketofructose 1-phosphate. Methylglyoxal + D-Fructose 1-phosphate <=> D-Glyceraldehyde + 6-Deoxy-5-ketofructose 1-phosphate (R10050, EC 2.2.1.11). Catalysed by fructose-bisphosphate aldolase / 6-deoxy-5-ketofructose 1-phosphate synthase: fbaB.
  CMP <=> Cytidine. ATP + Cytidine <=> ADP + CMP (R00513, EC 2.7.1.213). Catalysed by nucleoside kinase: adoK.
  CDP <=> CMP. ATP + CMP <=> ADP + CDP (R00512, EC 2.7.4.25). Catalysed by CMP/dCMP kinase: cmk (MmiHf6_13820).
  dUDP <=> dUMP. ATP + dUMP <=> ADP + dUDP (R02098, EC 2.7.4.9). Catalysed by dTMP kinase: tmk.
  dUMP <=> dCMP. dCMP + H2O <=> dUMP + Ammonia (R01663, EC 3.5.4.12). Catalysed by dCMP deaminase: tadA (MmiHf6_09230).
  dUTP <=> UTP. UTP + Formate <=> dUTP + CO2 + H2O (R11635, EC 1.1.98.6). Catalysed by ribonucleoside-triphosphate reductase (formate): MmiHf6_09860.
  CTP <=> dCTP. CTP + Formate <=> dCTP + CO2 + H2O (R11636, EC 1.1.98.6). Catalysed by ribonucleoside-triphosphate reductase (formate): MmiHf6_09860.
  L-Lysine <=> (2R,3R)-3-Methylornithine (R10010, EC 5.4.99.58). Catalysed by methylornithine synthase: MmiHf6_12410.
  (2R,3R)-3-Methylornithine <=> (2R,3R)-3-Methylornithinyl-N6-lysine. L-Lysine + (2R,3R)-3-Methylornithine + ATP <=> (2R,3R)-3-Methylornithinyl-N6-lysine + Products of ATP breakdown (R10011, EC 6.3.2.59). Catalysed by 3-methylornithine--L-lysine ligase: MmiHf6_12400.
  L-Serine <=> 5,10-Methylenetetrahydromethanopterin. L-Serine + 5,6,7,8-Tetrahydromethanopterin <=> 5,10-Methylenetetrahydromethanopterin + Glycine + H2O (R09099, EC 2.1.2.1). Catalysed by glycine hydroxymethyltransferase: glyA.
  Uroporphyrinogen I <=> Coproporphyrinogen I. Uroporphyrinogen I <=> Coproporphyrinogen I + 4 CO2 (R04972, EC 4.1.1.37). Catalysed by uroporphyrinogen decarboxylase: hemE_3.
  Hydroxyproline <=> L-1-Pyrroline-3-hydroxy-5-carboxylate. Hydroxyproline + NAD+ <=> L-1-Pyrroline-3-hydroxy-5-carboxylate + NADH + H+ (R03291, EC 1.5.1.2). Catalysed by pyrroline-5-carboxylate reductase: proC_1, proC_2.
  Hydroxyproline <=> L-1-Pyrroline-3-hydroxy-5-carboxylate. Hydroxyproline + NADP+ <=> L-1-Pyrroline-3-hydroxy-5-carboxylate + NADPH + H+ (R03293, EC 1.5.1.2). Catalysed by pyrroline-5-carboxylate reductase: proC_1, proC_2.
  alpha-D-Ribose 1-phosphate <=> D-Ribose 5-phosphate (R01057, EC 5.4.2.2). Catalysed by phosphomannomutase / phosphoglucomutase: glmM.
  Riboflavin <=> FMN. CTP + Riboflavin <=> CDP + FMN (R08574, EC 2.7.1.161). Catalysed by riboflavin kinase, archaea type: MmiHf6_15780.
  Thiamin diphosphate <=> Thiamin triphosphate. Thiamin diphosphate + ADP <=> Thiamin triphosphate + AMP (R11319, EC 2.7.4.3). Catalysed by adenylate kinase: adk.
  Links Ubiquinol and Ubiquinone. 2 Ubiquinol + Oxygen + 4 H+ <=> 2 Ubiquinone + 2 H2O + 4 H+ (R11325, EC 7.1.1.7). Catalysed by cytochrome bd ubiquinol oxidase subunit I: appC (MmiHf6_00560); cytochrome bd ubiquinol oxidase subunit II: cydB (MmiHf6_00550).
  L-Aspartate 4-semialdehyde <=> L-Homocysteine. Hydrogen sulfide + L-Aspartate 4-semialdehyde + 2 Reduced ferredoxin + 2 H+ <=> L-Homocysteine + H2O + 2 Oxidized ferredoxin (R12505, EC 2.8.1.16). Catalysed by L-aspartate semialdehyde sulfurtransferase: impDH_1 (MmiHf6_05210); L-aspartate semialdehyde sulfurtransferase ferredoxin: rsxB_4 (MmiHf6_05200).
  3-Hydroxyanthranilate <=> Cinnavalininate. 2 3-Hydroxyanthranilate + 4 Oxygen <=> Cinnavalininate + 2 Superoxide + 2 Hydrogen peroxide + 2 H+ (R02670, EC 1.11.1.6). Catalysed by catalase: katA (MmiHf6_04890).
  Nicotinate D-ribonucleotide <=> Nicotinate. Nicotinate D-ribonucleotide + Diphosphate + ADP + Orthophosphate <=> Nicotinate + 5-Phospho-alpha-D-ribose 1-diphosphate + ATP + H2O + H+ (R01724, EC 6.3.4.21). Catalysed by nicotinate phosphoribosyltransferase: MmiHf6_03450.
  Nicotinate D-ribonucleotide <=> Deamino-NAD+. Deamino-NAD+ + H2O <=> AMP + Nicotinate D-ribonucleotide (R03004, EC 3.6.1.22). Catalysed by NAD+ diphosphatase: nudC (MmiHf6_13100).
  NAD+ <=> NADP+. ATP + NAD+ <=> ADP + NADP+ (R00104, EC 2.7.1.23). Catalysed by NAD+ kinase: nadK (MmiHf6_05010).
  dCDP <=> dCMP. ATP + dCMP <=> ADP + dCDP (R01665, EC 2.7.4.25). Catalysed by CMP/dCMP kinase: cmk.
  4-Methyl-2-oxopentanoate <=> 3-Methylbutanoyl-CoA. 4-Methyl-2-oxopentanoate + CoA + 2 Oxidized ferredoxin <=> 3-Methylbutanoyl-CoA + CO2 + 2 Reduced ferredoxin + H+ (R08566, EC 1.2.7.7). Catalysed by 2-oxoisovalerate ferredoxin oxidoreductase alpha subunit: korA; 2-oxoisovalerate ferredoxin oxidoreductase beta subunit: MmiHf6_00140; 2-oxoisovalerate ferredoxin oxidoreductase delta subunit: MmiHf6_00120.
  Formylmethanofuran <=> Formate. Formylmethanofuran + H2O <=> Formate + Methanofuran (R08060, EC 1.2.7.12). Catalysed by formylmethanofuran dehydrogenase subunit E: MmiHf6_11860.
  Formate <=> CO2. Formate + Coenzyme F420 <=> CO2 + Reduced coenzyme F420 (R10797, EC 1.17.98.3). Catalysed by formate dehydrogenase (coenzyme F420) beta subunit: MmiHf6_05670; formate dehydrogenase (coenzyme F420) alpha subunit: MmiHf6_05660.
  Links Coenzyme M + 5-Methyl-H4SPT and 2-(Methylthio)ethanesulfonate + Tetrahydrosarcinapterin. 5-Methyl-H4SPT + Coenzyme M + 2 Sodium cation(side 1) <=> Tetrahydrosarcinapterin + 2-(Methylthio)ethanesulfonate + 2 Sodium cation(side 2) (R12291, EC 7.2.1.4). Catalysed by tetrahydromethanopterin S-methyltransferase subunit A: MmiHf6_12660; tetrahydromethanopterin S-methyltransferase subunit B: MmiHf6_12670; tetrahydromethanopterin S-methyltransferase subunit C: MmiHf6_12680; tetrahydromethanopterin S-methyltransferase subunit D: MmiHf6_12690; tetrahydromethanopterin S-methyltransferase subunit E: MmiHf6_12700; tetrahydromethanopterin S-methyltransferase subunit F: MmiHf6_12650; tetrahydromethanopterin S-methyltransferase subunit G: MmiHf6_12640; tetrahydromethanopterin S-methyltransferase subunit H: mtgA.
  Indole <=> L-Tryptophan. L-Serine + Indole <=> L-Tryptophan + H2O (R00674, EC 4.2.1.20). Catalysed by tryptophan synthase beta chain: trpB.
  Biotin <=> Biotinyl-5'-AMP. ATP + Biotin <=> Diphosphate + Biotinyl-5'-AMP (R01074, EC 6.3.4.15). Catalysed by BirA family transcriptional regulator, biotin operon repressor / biotin---[acetyl-CoA-carboxylase] ligase: birA (MmiHf6_15500).
  Biotinyl-5'-AMP <=> Holo-[carboxylase]. Biotinyl-5'-AMP + Apo-[carboxylase] <=> AMP + Holo-[carboxylase] (R05145, EC 6.3.4.15). Catalysed by BirA family transcriptional regulator, biotin operon repressor / biotin---[acetyl-CoA-carboxylase] ligase: birA.
  HCO3- <=> CO2. HCO3- + H+ <=> CO2 + H2O (R10092, EC 4.2.1.1). Catalysed by carbonic anhydrase: csh (MmiHf6_03600); carbonic anhydrase: yrdA (MmiHf6_12090).
  S-Adenosyl-L-homocysteine <=> S-Inosyl-L-homocysteine. S-Adenosyl-L-homocysteine + H2O <=> S-Inosyl-L-homocysteine + Ammonia (R00193, EC 3.5.4.28). Catalysed by 5-methylthioadenosine/S-adenosylhomocysteine deaminase: mtaD.
  S-Inosyl-L-homocysteine <=> L-Homocysteine. S-Inosyl-L-homocysteine + H2O <=> Inosine + L-Homocysteine (R12588, EC 3.13.1.9). Catalysed by S-inosyl-L-homocysteine hydrolase: ahcY (MmiHf6_01790).
  Reduced FMN <=> Prenylated FMNH2. Dimethylallyl phosphate + Reduced FMN <=> Prenylated FMNH2 + Orthophosphate (R11225, EC 2.5.1.129). Catalysed by flavin prenyltransferase: ubiX.
  5,6,7,8-Tetrahydromethanopterin + Formaldehyde <=> 5,10-Methylenetetrahydromethanopterin. 5,6,7,8-Tetrahydromethanopterin + Formaldehyde <=> 5,10-Methylenetetrahydromethanopterin + H2O (R08058, EC 4.2.1.147). Catalysed by bifunctional enzyme Fae/Hps: ulaD_2.
  Propanoate <=> Propanoyl-CoA. ATP + Propanoate + CoA <=> AMP + Diphosphate + Propanoyl-CoA (R00925, EC 6.2.1.1). Catalysed by acetyl-CoA synthetase: acsA.
  Propanoate <=> Propanoyl phosphate. ATP + Propanoate <=> ADP + Propanoyl phosphate (R01353, EC 2.7.2.1). Catalysed by acetate kinase: ackA.
  Cardiolipin <=> Phosphatidylglycerol. 2 Phosphatidylglycerol <=> Cardiolipin + Glycerol (R07390, EC 2.7.8.-). Catalysed by cardiolipin synthase A/B: clsA (MmiHf6_13470).
  D-Glucose 6-phosphate <=> D-Fructose 6-phosphate (R00771, EC 5.3.1.9). Catalysed by glucose-6-phosphate isomerase, archaeal: pgiA.
  Cys-Gly <=> Glycine + L-Cysteine. Cys-Gly + H2O <=> L-Cysteine + Glycine (R00899, EC 3.4.11.2, 3.4.13.-). Catalysed by aminopeptidase N: MmiHf6_02000; dipeptidase D: pepD (MmiHf6_02880).
  R-S-Cysteinylglycine <=> S-Substituted L-cysteine. R-S-Cysteinylglycine + H2O <=> S-Substituted L-cysteine + Glycine (R04951, EC 3.4.11.2, 3.4.13.-). Catalysed by aminopeptidase N: MmiHf6_02000; dipeptidase D: pepD.
  L-Fuculose 1-phosphate <=> Glycerone phosphate. L-Fuculose 1-phosphate <=> Glycerone phosphate + (S)-Lactaldehyde (R02262, EC 4.1.2.17). Catalysed by L-fuculose-phosphate aldolase: mtnB.
  ITP <=> IMP. ITP + H2O <=> IMP + Diphosphate (R00720, EC 3.6.1.66). Catalysed by XTP/dITP diphosphohydrolase: MmiHf6_01950.
  ITP <=> IDP. ATP + IDP <=> ADP + ITP (R00722, EC 2.7.4.6). Catalysed by nucleoside-diphosphate kinase: ndk.
  D-Mannitol 1-phosphate <=> D-Fructose 6-phosphate. D-Mannitol 1-phosphate + NAD+ <=> D-Fructose 6-phosphate + NADH + H+ (R00758, EC 1.1.1.17). Catalysed by mannitol-1-phosphate 5-dehydrogenase: mtlD (MmiHf6_07650).
  Nicotinamide D-ribonucleotide <=> NAD+. NAD+ + H2O <=> AMP + Nicotinamide D-ribonucleotide (R00103, EC 3.6.1.22). Catalysed by NAD+ diphosphatase: nudC.
  Nicotinamide D-ribonucleotide <=> NAD+. ATP + Nicotinamide D-ribonucleotide <=> Diphosphate + NAD+ (R00137, EC 2.7.7.1). Catalysed by nicotinamide-nucleotide adenylyltransferase: MmiHf6_02020.
  beta-D-Fructose 6-phosphate <=> alpha-D-Glucose 6-phosphate. alpha-D-Glucose 6-phosphate <=> beta-D-Fructose 6-phosphate (R02740, EC 5.3.1.9). Catalysed by glucose-6-phosphate isomerase, archaeal: pgiA.
  3-Oxoacyl-[acyl-carrier protein] <=> (3R)-3-Hydroxyacyl-[acyl-carrier protein]. (3R)-3-Hydroxyacyl-[acyl-carrier protein] + NADP+ <=> 3-Oxoacyl-[acyl-carrier protein] + NADPH + H+ (R02767, EC 1.1.1.100). Catalysed by 3-oxoacyl-[acyl-carrier protein] reductase: fabG.
  XTP <=> Xanthosine 5'-phosphate. XTP + H2O <=> Xanthosine 5'-phosphate + Diphosphate (R02720, EC 3.6.1.66). Catalysed by XTP/dITP diphosphohydrolase: MmiHf6_01950.
  Reduced coenzyme F420 <=> Coenzyme F420. Coenzyme F420 + Hydrogen <=> Reduced coenzyme F420 (R03025, EC 1.12.98.1). Catalysed by coenzyme F420 hydrogenase subunit alpha: hoxH (MmiHf6_00940); coenzyme F420 hydrogenase subunit beta: MmiHf6_00970; coenzyme F420 hydrogenase subunit delta: hycI (MmiHf6_00950); coenzyme F420 hydrogenase subunit gamma: rsxB_2 (MmiHf6_00960).
  Carbamate <=> Carbamoyl phosphate. ATP + Carbamate <=> ADP + Carbamoyl phosphate (R01395, EC 6.3.5.5). Catalysed by carbamoyl-phosphate synthase large subunit: carB.
  L-Selenocysteine <=> L-Alanine + Hydrogen selenide. L-Selenocysteine + Reduced acceptor <=> Hydrogen selenide + L-Alanine + Acceptor (R03599, EC 4.4.1.16). Catalysed by cysteine desulfurase / selenocysteine lyase: sufS (MmiHf6_07560).
  Glutaminyl-tRNA <=> L-Glutamyl-tRNA(Gln). Glutaminyl-tRNA + L-Glutamate + Orthophosphate + ADP <=> L-Glutamyl-tRNA(Gln) + L-Glutamine + ATP + H2O (R03905, EC 6.3.5.7). Catalysed by aspartyl-tRNA(Asn)/glutamyl-tRNA(Gln) amidotransferase subunit A: gatA (MmiHf6_13230); aspartyl-tRNA(Asn)/glutamyl-tRNA(Gln) amidotransferase subunit B: gatB (MmiHf6_13220); aspartyl-tRNA(Asn)/glutamyl-tRNA(Gln) amidotransferase subunit C: gatC (MmiHf6_13240); glutamyl-tRNA(Gln) amidotransferase subunit E: gatB (MmiHf6_06540); glutamyl-tRNA(Gln) amidotransferase subunit D: MmiHf6_05820.
  Selenohomocysteine <=> L-Selenomethionine. Selenohomocysteine + 5-Methyltetrahydropteroyltri-L-glutamate <=> L-Selenomethionine + Tetrahydropteroyltri-L-glutamate (R09365, EC 2.1.1.14). Catalysed by 5-methyltetrahydropteroyltriglutamate--homocysteine methyltransferase: MmiHf6_15200.
  L-Selenomethionine <=> Selenomethionyl-tRNA(Met). ATP + L-Selenomethionine + tRNA(Met) <=> AMP + Diphosphate + Selenomethionyl-tRNA(Met) (R04773, EC 6.1.1.10). Catalysed by methionyl-tRNA synthetase: metG (MmiHf6_17790).
  Cobalt-precorrin 3 <=> Cobalt-precorrin 4. Cobalt-precorrin 3 + S-Adenosyl-L-methionine <=> Cobalt-precorrin 4 + S-Adenosyl-L-homocysteine (R05809, EC 2.1.1.131). Catalysed by precorrin-3B C17-methyltransferase / cobalt-factor III methyltransferase: MmiHf6_04710.
  Propan-2-ol <=> Acetone. Acetone + NADPH + H+ <=> Propan-2-ol + NADP+ (R01550, EC 1.1.1.80). Catalysed by isopropanol dehydrogenase (NADP+): adh_1 (MmiHf6_01920), adh_2 (MmiHf6_11290).
  (S)-2-Aminobutanoate <=> 2-Oxobutanoate. (S)-2-Aminobutanoate + 2-Oxoglutarate <=> 2-Oxobutanoate + L-Glutamate (R10991, EC 2.6.1.42). Catalysed by branched-chain amino acid aminotransferase: MmiHf6_11070.

Other genes on the map
  btuD_8 (MmiHf6_14430): Vitamin B12 import ATP-binding protein BtuD [K00400]
  btuD_9 (MmiHf6_15330): Vitamin B12 import ATP-binding protein BtuD [K00400]
  atpA (MmiHf6_14810): V-type ATP synthase alpha chain [K02117; EC 7.1.2.2, 7.2.2.1]
  ntpB (MmiHf6_14820): V/A-type H+/Na+-transporting ATPase subunit B [K02118]
  atpC (MmiHf6_14790): V/A-type H+/Na+-transporting ATPase subunit C [K02119]
  atpD (MmiHf6_14830): V/A-type H+/Na+-transporting ATPase subunit D [K02120]
  atpE (MmiHf6_14780): V/A-type H+/Na+-transporting ATPase subunit E [K02121]
  atpF (MmiHf6_14800): V/A-type H+/Na+-transporting ATPase subunit F [K02122]
  MmiHf6_14760: hypothetical protein [K02123]
  MmiHf6_13330: hypothetical protein [K03421]
  MmiHf6_13320: hypothetical protein [K03422]

Modules complete in this genome
  Valine/isoleucine biosynthesis, pyruvate => valine / 2-oxobutanoate => isoleucine (M00019)
  Methanogenesis, methanol => methane (M00356)
  Methanogenesis, acetate => methane (M00357)
  C10-C20 isoprenoid biosynthesis, bacteria (M00364)
  C10-C20 isoprenoid biosynthesis, archaea (M00365)
  Ornithine biosynthesis, glutamate => ornithine (M00028)
  Adenine ribonucleotide biosynthesis, IMP => ADP,ATP (M00049)
  Pyrimidine ribonucleotide biosynthesis, UMP => UDP/UTP,CDP/CTP (M00052)
  beta-Oxidation, acyl-CoA synthesis (M00086)
  PRPP biosynthesis, ribose-5P => PRPP (M00005)
  Proline biosynthesis, glutamate => proline (M00015)
  F420 biosynthesis, archaea (M00378)
  Isoleucine biosynthesis, pyruvate => 2-oxobutanoate (M00535)
  Methanogenesis, methylamine/dimethylamine/trimethylamine => methane (M00563)
  2-Oxocarboxylic acid chain extension, 2-oxoglutarate => 2-oxoadipate => 2-oxopimelate => 2-oxosuberate (M00608)
  V/A-type ATPase, prokaryotes (M00159)
  Phosphate acetyltransferase-acetate kinase pathway, acetyl-CoA => acetate (M00579)
  Pentose phosphate pathway, archaea, fructose-6P => ribose-5P (M00580)
  Leucine biosynthesis, 2-oxoisovalerate => 2-oxoisocaproate (M00432)
  Pyruvate oxidation, pyruvate => acetyl-CoA (M00307)
  C5 isoprenoid biosynthesis, mevalonate pathway, archaea (M00849)
  Arginine biosynthesis, ornithine => arginine (M00844)
  Heme biosynthesis, archaea, siroheme => heme (M00847)
  Coenzyme F430 biosynthesis, sirohydrochlorin => coenzyme F430 (M00836)
  Thiamine salvage pathway, HMP/HET => TMP (M00899)
